Published model iJN678: beta-Alanine metabolism
Organism: Synechocystis sp. PCC 6803
1 reaction and 1 gene.
The model file names no subsystems; reactions are grouped by the subsystem or pathway that their identifiers have in BiGG, VMH, KEGG or MetaCyc, so a group may be only a fragment of its pathway.

- beta-Aminopropion aldehyde + H2O + NAD+ → beta-Alanine + 2 H+ + NADH in the cytosplasm. beta-Aminopropion aldehyde_NAD+ oxidoreductase, encoded by slr0091.